Glyoxylate and dicarboxylate metabolism - Oceanimonas sp. AH20CE76
KEGG pathway ocj00630
Organism: Oceanimonas sp. AH20CE76 (Prokaryotes > Bacteria > other Gammaproteobacteria > Oceanimonas)
Projected from a reference pathway through KEGG orthologs, so not all of it need apply to this organism.
Only part of this genome's gene assignments is listed here.
Class: Metabolism > Carbohydrate metabolism

Glyoxylate cycle (module M00012, complete in this genome)
(1) Acetyl-CoA + Oxaloacetate <=> Citrate. Citrate + CoA <=> Acetyl-CoA + H2O + Oxaloacetate (R00351, EC 2.3.3.5). Catalysed by 2-methylcitrate synthase: prpC (N2M06_08225).
(2) Citrate <=> cis-Aconitate. Citrate <=> cis-Aconitate + H2O (R01325, EC 4.2.1.3). Catalysed by aconitate hydratase 2 / 2-methylisocitrate dehydratase: acnB (N2M06_03270).
(3) cis-Aconitate <=> Isocitrate. Isocitrate <=> cis-Aconitate + H2O (R01900, EC 4.2.1.3). Catalysed by aconitate hydratase 2 / 2-methylisocitrate dehydratase: acnB.
(4) Isocitrate => Glyoxylate. Reaction R00479.
(5) Acetyl-CoA + Glyoxylate => (S)-Malate. Reaction R00472 or R00473 then R10612.
(6) (S)-Malate <=> Oxaloacetate. (S)-Malate + NAD+ <=> Oxaloacetate + NADH + H+ (R00342, EC 1.1.1.37). Catalysed by malate dehydrogenase: mdh (N2M06_03355).

Further reactions
Acetyl-CoA => Acetoacetyl-CoA. 2 Acetyl-CoA <=> CoA + Acetoacetyl-CoA (R00238, EC 2.3.1.9). Catalysed by acetyl-CoA C-acetyltransferase: N2M06_03390.
Glycine => L-Serine. 5,10-Methylenetetrahydrofolate + Glycine + H2O <=> Tetrahydrofolate + L-Serine (R00945, EC 2.1.2.1). Catalysed by glycine hydroxymethyltransferase: glyA (N2M06_12155).
Glycine => Ammonia. Glycine + Tetrahydrofolate + NAD+ <=> 5,10-Methylenetetrahydrofolate + Ammonia + CO2 + NADH + H+ (R01221, EC 1.4.1.27). Catalysed by dihydrolipoyl dehydrogenase: lpdA (N2M06_03260); glycine cleavage system T protein (aminomethyltransferase): gcvT (N2M06_10355); glycine cleavage system H protein: gcvH (N2M06_10350).
Glyoxylate => 2-Hydroxy-3-oxopropanoate. 2 Glyoxylate <=> 2-Hydroxy-3-oxopropanoate + CO2 (R00013, EC 4.1.1.47). Catalysed by tartronate-semialdehyde synthase: gcl (N2M06_15280).
Hydroxypyruvate <=> 2-Hydroxy-3-oxopropanoate (R01394, EC 5.3.1.22). Catalysed by hydroxypyruvate isomerase: hyi (N2M06_15285).
D-Glycerate => 2-Phospho-D-glycerate. D-Glycerate + ATP <=> 2-Phospho-D-glycerate + ADP (R08572, EC 2.7.1.165). Catalysed by glycerate 2-kinase: N2M06_15295.
Acetate => Acetyl-CoA. ATP + Acetate + CoA <=> AMP + Diphosphate + Acetyl-CoA (R00235, EC 6.2.1.1). Catalysed by acetyl-CoA synthetase: acs (N2M06_12190).
N-Formylderivatives => Formate. 10-Formyltetrahydrofolate + H2O <=> Formate + Tetrahydrofolate (R00944, EC 3.5.1.10). Catalysed by formyltetrahydrofolate deformylase: purU (N2M06_05705), purU (N2M06_06345), purU (N2M06_09880).

Modules complete in this genome
Glyoxylate cycle (M00012)
